Glycerolipid Metabolism in an organism or community that the file does not name (part 2 of 4)
Subsystem of nanno_CCMP537_no_underscores (svooss/iSO1949_N_oceanica-GEM), a genome-scale metabolic model of an organism or community that the file does not name. It holds 504 reactions and 43 genes.

160. betaine lipid synthase (trimethylase) (16:0/16:1)
   3 S-Adenosyl-L-methionine + dghs160161 -> 3 S-Adenosyl-L-homocysteine + 3 H+ + dgts160161  (H)
   Genes: evm.model.NODE_877_length_88818_cov_33.404861.16 or evm.model.NODE_7140_length_356400_cov_29.455339.25

161. 1,2-diacyl-sn-glycerol acylhydrolase (16:0/16:1)
   H2O + 1,2-Diacyl-sn-glycerol (1-hexadecanoyl,2-hexadecenoyl, 16:0/16:1) -> H+ + Hexadecenoate (16:1(9Z)) + 1-monoacylglycerol (16:0)  (H)
   Genes: NSV4U000279.m.14406 or NSV4U003005.m.19304 or evm.model.NODE_12853_length_11966_cov_29.621010.1 or NSV4U001567.m.16924 or evm.model.NODE_5146_length_18606_cov_26.851875.1 or NSV4U006719.m.24677 or NSV4U012094.m.30920

162. diacylglycerol kinase (16:0/16:1)
   ATP + 1,2-Diacyl-sn-glycerol (1-hexadecanoyl,2-hexadecenoyl, 16:0/16:1) -> ADP + H+ + 1-hexadecanoyl,2-hexadecenoyl-sn-glycerol 3-phosphate  (H)
   Genes: NSV4U003009.m.19314 or evm.model.NODE_792_length_39871_cov_27.839382.4

163. CDP-diacylglycerol synthetase (16:0/16:1)
   CTP + 2 H+ + 1-hexadecanoyl,2-hexadecenoyl-sn-glycerol 3-phosphate -> Diphosphate + cdp12dgr160161  (H)
   Genes: evm.model.NODE_1168_length_33056_cov_37.193279.2 or evm.model.NODE_2369_length_25061_cov_37.826145.3

164. phosphatidylglycerolphosphate synthase (16:0/16:1)
   Glycerol 3-phosphate + cdp12dgr160161 -> CMP + pgp160161  (H)
   Genes: evm.model.NODE_11673_length_70417_cov_31.278229.3

165. phosphatidylglycerol phosphate phosphatase (16:0/16:1)
   H2O + pgp160161 -> 2 H+ + Phosphate + pg160161  (H)

166. Aminophospholipid translocase (pgGAH205), extracellular
   ATP [H] + H2O [H] + pg160161 [H] -> ADP [H] + H+ [H] + Phosphate [H] + pg160161 [extracellular]
   Genes: evm.model.NODE_20146_length_133724_cov_25.910383.19 or evm.model.NODE_4697_length_27782_cov_28.763479.8 or NSV4U009380.m.28151 or evm.model.NODE_804_length_52970_cov_34.062695.2 or evm.model.NODE_804_length_52970_cov_34.062695.4 or evm.model.NODE_804_length_52970_cov_34.062695.3

167. Aminophospholipid translocase (pgp160161), extracellular
   ATP [H] + H2O [H] + pgp160161 [H] -> ADP [H] + H+ [H] + Phosphate [H] + pgp160161 [extracellular]
   Genes: evm.model.NODE_20146_length_133724_cov_25.910383.19 or evm.model.NODE_4697_length_27782_cov_28.763479.8 or NSV4U009380.m.28151 or evm.model.NODE_804_length_52970_cov_34.062695.2 or evm.model.NODE_804_length_52970_cov_34.062695.4 or evm.model.NODE_804_length_52970_cov_34.062695.3

168. phospholipid: diacylglycerol acyltransferase (161)
   1,2-Diacyl-sn-glycerol (1-tetradecanoyl,2-hexadecanoyl, 14:0/16:0) + 1-hexadecanoyl,2-hexadecenoyl-sn-glycerol 3-phosphate -> 1-hexadecanoyl-sn-glycerol 3-phosphate + phosphatidylethanolamine (14:0/16:0/16:1)  (H)
   Genes: evm.model.NODE_9573_length_63558_cov_31.496885.8

169. 1-hexadecanoyl-sn-glycerol 3-phosphate O-acyltransferase (C16:0) (CoA substrate)
   1-hexadecanoyl-sn-glycerol 3-phosphate + hexadecanoyl-CoA -> CoA + 1-hexadecanoyl,2-hexadecanoyl-sn-glycerol 3-phosphate  (H)
   Genes: NSV4U002824.m.18976

170. phosphatidate phosphatase (16:0/16:0)
   H2O + 1-hexadecanoyl,2-hexadecanoyl-sn-glycerol 3-phosphate -> Phosphate + 1,2-Diacyl-sn-glycerol (1-hexadecanoyl,2-hexadecanoyl, 16:0/16:0)  (H)
   Genes: evm.model.NODE_638_length_19197_cov_28.823669.3

171. sulfolipid synthase (16:0/16:0)
   UDP-6-sulfoquinovose + 1,2-Diacyl-sn-glycerol (1-hexadecanoyl,2-hexadecanoyl, 16:0/16:0) -> H+ + UDP + Sulfoquinovosyldiacylglycerol (1-hexadecanoyl,2-hexadecanoyl, 16:0/16:0)  (H)
   Genes: evm.model.NODE_9973_length_179428_cov_24.782236.3

172. 1,2-diacyl-sn-glycerol acylhydrolase (16:0/16:0)
   H2O + 1,2-Diacyl-sn-glycerol (1-hexadecanoyl,2-hexadecanoyl, 16:0/16:0) -> H+ + Hexadecanoate (n-C16:0) + 1-monoacylglycerol (16:0)  (H)
   Genes: NSV4U000279.m.14406 or NSV4U003005.m.19304 or evm.model.NODE_12853_length_11966_cov_29.621010.1 or NSV4U001567.m.16924 or evm.model.NODE_5146_length_18606_cov_26.851875.1 or NSV4U006719.m.24677 or NSV4U012094.m.30920

173. diacylglycerol kinase (16:0/16:0)
   ATP + 1,2-Diacyl-sn-glycerol (1-hexadecanoyl,2-hexadecanoyl, 16:0/16:0) -> ADP + H+ + 1-hexadecanoyl,2-hexadecanoyl-sn-glycerol 3-phosphate  (H)
   Genes: NSV4U003009.m.19314 or evm.model.NODE_792_length_39871_cov_27.839382.4

174. phospholipid: diacylglycerol acyltransferase (160)
   1,2-Diacyl-sn-glycerol (1-tetradecanoyl,2-hexadecanoyl, 14:0/16:0) + 1-hexadecanoyl,2-hexadecanoyl-sn-glycerol 3-phosphate -> 1-hexadecanoyl-sn-glycerol 3-phosphate + phosphatidylethanolamine (14:0/16:0/16:0)  (H)
   Genes: evm.model.NODE_9573_length_63558_cov_31.496885.8

175. AGPAT160140
   1-hexadecanoyl-sn-glycerol 3-phosphate + tdcoa -> CoA + 1-hexadecanoyl,2-tetradecanoyl-sn-glycerol 3-phosphate  (H)
   Genes: NSV4U002824.m.18976

176. phosphatidate phosphatase (16:0/14:0)
   H2O + 1-hexadecanoyl,2-tetradecanoyl-sn-glycerol 3-phosphate -> Phosphate + 1,2-Diacyl-sn-glycerol (1-hexadecanoyl,2-tetradecanoyl, 16:0/14:0)  (H)
   Genes: evm.model.NODE_638_length_19197_cov_28.823669.3

177. sulfolipid synthase (16:0/14:0)
   UDP-6-sulfoquinovose + 1,2-Diacyl-sn-glycerol (1-hexadecanoyl,2-tetradecanoyl, 16:0/14:0) -> H+ + UDP + Sulfoquinovosyldiacylglycerol (1-hexadecanoyl,2-tetradecanoyl, 16:0/14:0)  (H)
   Genes: evm.model.NODE_9973_length_179428_cov_24.782236.3

178. 1,2-diacyl-sn-glycerol acylhydrolase (16:0/14:0)
   H2O + 1,2-Diacyl-sn-glycerol (1-hexadecanoyl,2-tetradecanoyl, 16:0/14:0) -> H+ + tetradecanoate (n-C14:0) + 1-monoacylglycerol (16:0)  (H)
   Genes: NSV4U000279.m.14406 or NSV4U003005.m.19304 or evm.model.NODE_12853_length_11966_cov_29.621010.1 or NSV4U001567.m.16924 or evm.model.NODE_5146_length_18606_cov_26.851875.1 or NSV4U006719.m.24677 or NSV4U012094.m.30920

179. diacylglycerol kinase (16:0/14:0)
   ATP + 1,2-Diacyl-sn-glycerol (1-hexadecanoyl,2-tetradecanoyl, 16:0/14:0) -> ADP + H+ + 1-hexadecanoyl,2-tetradecanoyl-sn-glycerol 3-phosphate  (H)
   Genes: NSV4U003009.m.19314 or evm.model.NODE_792_length_39871_cov_27.839382.4

180. AGPAT160141
   1-hexadecanoyl-sn-glycerol 3-phosphate + tetradecenoyl-CoA -> CoA + 1-hexadecanoyl,2-tetradecenoyl-sn-glycerol 3-phosphate  (H)
   Genes: NSV4U002824.m.18976

181. phosphatidate phosphatase (16:0/14:1)
   H2O + 1-hexadecanoyl,2-tetradecenoyl-sn-glycerol 3-phosphate -> Phosphate + 1,2-Diacyl-sn-glycerol (1-hexadecanoyl,2-tetradecenoyl, 16:0/14:1)  (H)
   Genes: evm.model.NODE_638_length_19197_cov_28.823669.3

182. sulfolipid synthase (16:0/14:1)
   UDP-6-sulfoquinovose + 1,2-Diacyl-sn-glycerol (1-hexadecanoyl,2-tetradecenoyl, 16:0/14:1) -> H+ + UDP + Sulfoquinovosyldiacylglycerol (1-hexadecanoyl,2-tetradecenoyl, 16:0/14:1)  (H)
   Genes: evm.model.NODE_9973_length_179428_cov_24.782236.3

183. 1,2-diacyl-sn-glycerol acylhydrolase (16:0/14:1)
   H2O + 1,2-Diacyl-sn-glycerol (1-hexadecanoyl,2-tetradecenoyl, 16:0/14:1) -> H+ + tetradecenoate + 1-monoacylglycerol (16:0)  (H)
   Genes: NSV4U000279.m.14406 or NSV4U003005.m.19304 or evm.model.NODE_12853_length_11966_cov_29.621010.1 or NSV4U001567.m.16924 or evm.model.NODE_5146_length_18606_cov_26.851875.1 or NSV4U006719.m.24677 or NSV4U012094.m.30920

184. diacylglycerol kinase (16:0/14:1)
   ATP + 1,2-Diacyl-sn-glycerol (1-hexadecanoyl,2-tetradecenoyl, 16:0/14:1) -> ADP + H+ + 1-hexadecanoyl,2-tetradecenoyl-sn-glycerol 3-phosphate  (H)
   Genes: NSV4U003009.m.19314 or evm.model.NODE_792_length_39871_cov_27.839382.4

185. 1-hexadecanoyl-sn-glycerol 3-phosphate O-acyltransferase (C16:0/18:1)
   1-hexadecanoyl-sn-glycerol 3-phosphate + (11Z)-octadecenoyl-coa -> CoA + 1-hexadecanoyl,2-(11Z)-octadecenoyl-sn-glycerol 3-phosphate  (H)
   Genes: NSV4U002824.m.18976

186. phosphatidate phosphatase (16:0/18:1)
   H2O + 1-hexadecanoyl,2-(11Z)-octadecenoyl-sn-glycerol 3-phosphate -> Phosphate + 1,2-Diacyl-sn-glycerol (1-hexadecanoyl,2-(11Z)-octadecenoyl, 16:0/18:1(11Z))  (H)
   Genes: evm.model.NODE_638_length_19197_cov_28.823669.3

187. 1,2-diacyl-sn-glycerol acylhydrolase (16:0/18:1)
   H2O + 1,2-Diacyl-sn-glycerol (1-hexadecanoyl,2-(11Z)-octadecenoyl, 16:0/18:1(11Z)) -> H+ + octadecenoate (18:1(11Z)) + 1-monoacylglycerol (16:0)  (H)
   Genes: NSV4U000279.m.14406 or NSV4U003005.m.19304 or evm.model.NODE_12853_length_11966_cov_29.621010.1 or NSV4U001567.m.16924 or evm.model.NODE_5146_length_18606_cov_26.851875.1 or NSV4U006719.m.24677 or NSV4U012094.m.30920

188. diacylglycerol kinase (16:0/18:1)
   ATP + 1,2-Diacyl-sn-glycerol (1-hexadecanoyl,2-(11Z)-octadecenoyl, 16:0/18:1(11Z)) -> ADP + H+ + 1-hexadecanoyl,2-(11Z)-octadecenoyl-sn-glycerol 3-phosphate  (H)
   Genes: NSV4U003009.m.19314 or evm.model.NODE_792_length_39871_cov_27.839382.4

189. phospholipid: diacylglycerol acyltransferase (18111Z)
   1,2-Diacyl-sn-glycerol (1-hexadecanoyl,2-hexadecenoyl, 16:0/16:1) + 1-hexadecanoyl,2-(11Z)-octadecenoyl-sn-glycerol 3-phosphate -> 1-hexadecanoyl-sn-glycerol 3-phosphate + phosphatidylethanolamine (16:0/16:1/18:1(11))  (H)
   Genes: evm.model.NODE_9573_length_63558_cov_31.496885.8

190. 1-hexadecanoyl-sn-glycerol 3-phosphate O-acyltransferase (C16:0/18:1)
   1-hexadecanoyl-sn-glycerol 3-phosphate + (9Z)-octadecenoyl-coa -> CoA + pa1601819Z  (H)
   Genes: NSV4U002824.m.18976

191. phospholipid: diacylglycerol acyltransferase (1819Z)
   1,2-Diacyl-sn-glycerol (1-hexadecanoyl,2-hexadecenoyl, 16:0/16:1) + pa1601819Z -> 1-hexadecanoyl-sn-glycerol 3-phosphate + phosphatidylethanolamine (16:0/16:1/18:1(9))  (H)
   Genes: evm.model.NODE_9573_length_63558_cov_31.496885.8

192. 1-hexadecanoyl-sn-glycerol 3-phosphate O-acyltransferase (20:5) (ACP substrate)
   1-hexadecanoyl-sn-glycerol 3-phosphate + icosapentanoyl-CoA -> CoA + 1-hexadecanoyl,2-eicosapentanoyl-sn-glycerol 3-phosphate  (H)
   Genes: NSV4U002824.m.18976

193. CDP-diacylglycerol synthetase (160:205)
   CTP + 2 H+ + 1-hexadecanoyl,2-eicosapentanoyl-sn-glycerol 3-phosphate -> Diphosphate + cdp12dgr160205  (H)
   Genes: evm.model.NODE_1168_length_33056_cov_37.193279.2 or evm.model.NODE_2369_length_25061_cov_37.826145.3

194. phosphatidylglycerolphosphate synthase (16:0/20:5)
   Glycerol 3-phosphate + cdp12dgr160205 -> CMP + pgp160205  (H)
   Genes: evm.model.NODE_11673_length_70417_cov_31.278229.3

195. phosphatidylglycerol phosphate phosphatase (16:0/20:5)
   H2O + pgp160205 -> 2 H+ + Phosphate + pg160205  (H)

196. Aminophospholipid translocase (pgGAH205), extracellular
   ATP [H] + H2O [H] + pg160205 [H] -> ADP [H] + H+ [H] + Phosphate [H] + pg160205 [extracellular]
   Genes: evm.model.NODE_20146_length_133724_cov_25.910383.19 or evm.model.NODE_4697_length_27782_cov_28.763479.8 or NSV4U009380.m.28151 or evm.model.NODE_804_length_52970_cov_34.062695.2 or evm.model.NODE_804_length_52970_cov_34.062695.4 or evm.model.NODE_804_length_52970_cov_34.062695.3

197. Aminophospholipid translocase (pgp160205), extracellular
   ATP [H] + H2O [H] + pgp160205 [H] -> ADP [H] + H+ [H] + Phosphate [H] + pgp160205 [extracellular]
   Genes: evm.model.NODE_20146_length_133724_cov_25.910383.19 or evm.model.NODE_4697_length_27782_cov_28.763479.8 or NSV4U009380.m.28151 or evm.model.NODE_804_length_52970_cov_34.062695.2 or evm.model.NODE_804_length_52970_cov_34.062695.4 or evm.model.NODE_804_length_52970_cov_34.062695.3

198. phospholipid: diacylglycerol acyltransferase (205)
   1,2-Diacyl-sn-glycerol (1-tetradecanoyl,2-hexadecanoyl, 14:0/16:0) + 1-hexadecanoyl,2-eicosapentanoyl-sn-glycerol 3-phosphate -> 1-hexadecanoyl-sn-glycerol 3-phosphate + phosphatidylethanolamine (14:0/16:0/20:5)  (H)
   Genes: evm.model.NODE_9573_length_63558_cov_31.496885.8

199. triacylglycerol acylhydrolase (14:0/16:0/20:5)
   H2O + phosphatidylethanolamine (14:0/16:0/20:5) -> H+ + icosapentaenoate + 1,2-Diacyl-sn-glycerol (1-tetradecanoyl,2-hexadecanoyl, 14:0/16:0)  (H)
   Genes: NSV4U000279.m.14406 or NSV4U003005.m.19304 or evm.model.NODE_12853_length_11966_cov_29.621010.1 or NSV4U001567.m.16924 or evm.model.NODE_5146_length_18606_cov_26.851875.1 or NSV4U006719.m.24677 or NSV4U012094.m.30920

200. 1,2-diacyl-sn-glycerol acylhydrolase (14:0/16:0)
   H2O + 1,2-Diacyl-sn-glycerol (1-tetradecanoyl,2-hexadecanoyl, 14:0/16:0) -> H+ + Hexadecanoate (n-C16:0) + 1-monoacylglycerol (14:0)  (H)
   Genes: NSV4U000279.m.14406 or NSV4U003005.m.19304 or evm.model.NODE_12853_length_11966_cov_29.621010.1 or NSV4U001567.m.16924 or evm.model.NODE_5146_length_18606_cov_26.851875.1 or NSV4U006719.m.24677 or NSV4U012094.m.30920

201. diacylglycerol kinase (14:0/16:0)
   ATP + 1,2-Diacyl-sn-glycerol (1-tetradecanoyl,2-hexadecanoyl, 14:0/16:0) -> ADP + H+ + 1-tetradecanoyl,2-hexadecanoyl-sn-glycerol 3-phosphate  (H)
   Genes: NSV4U003009.m.19314 or evm.model.NODE_792_length_39871_cov_27.839382.4

202. phosphatidate phosphatase (14:0/16:0)
   H2O + 1-tetradecanoyl,2-hexadecanoyl-sn-glycerol 3-phosphate -> Phosphate + 1,2-Diacyl-sn-glycerol (1-tetradecanoyl,2-hexadecanoyl, 14:0/16:0)  (H)
   Genes: evm.model.NODE_638_length_19197_cov_28.823669.3

203. phospholipid: diacylglycerol acyltransferase (161)
   1,2-Diacyl-sn-glycerol (1-tetradecanoyl,2-hexadecanoyl, 14:0/16:0) + 1-hexadecenoyl,2-hexadecenoyl-sn-glycerol 3-phosphate -> hexadecenoyl-glycerol-3-phosphate + phosphatidylethanolamine (14:0/16:0/16:1)  (H)
   Genes: evm.model.NODE_9573_length_63558_cov_31.496885.8

204. 1-hexadecanoyl-sn-glycerol 3-phosphate O-acyltransferase (C16:1) (CoA substrate)
   2 H+ + (9Z)-hexadecenoyl-CoA + hexadecenoyl-glycerol-3-phosphate -> CoA + 1-hexadecenoyl,2-hexadecenoyl-sn-glycerol 3-phosphate  (H)
   Genes: NSV4U002824.m.18976

205. phosphatidate phosphatase (16:1/16:1)
   H2O + 1-hexadecenoyl,2-hexadecenoyl-sn-glycerol 3-phosphate -> Phosphate + 1,2-Diacyl-sn-glycerol (1-hexadecenoyl,2-hexadecenoyl, 16:1/16:1)  (H)
   Genes: evm.model.NODE_638_length_19197_cov_28.823669.3

206. betaine lipid synthase (3-amino-3-carboxypropyltransferase) (16:1/16:1)
   S-Adenosyl-L-methionine + 1,2-Diacyl-sn-glycerol (1-hexadecenoyl,2-hexadecenoyl, 16:1/16:1) -> 5-Methylthioadenosine + H+ + dghs161161  (H)
   Genes: evm.model.NODE_877_length_88818_cov_33.404861.16 or evm.model.NODE_7140_length_356400_cov_29.455339.25

207. betaine lipid synthase (trimethylase) (16:1/16:1)
   3 S-Adenosyl-L-methionine + dghs161161 -> 3 S-Adenosyl-L-homocysteine + 3 H+ + dgts161161  (H)
   Genes: evm.model.NODE_877_length_88818_cov_33.404861.16 or evm.model.NODE_7140_length_356400_cov_29.455339.25

208. sulfolipid synthase (16:1/16:1)
   UDP-6-sulfoquinovose + 1,2-Diacyl-sn-glycerol (1-hexadecenoyl,2-hexadecenoyl, 16:1/16:1) -> H+ + UDP + Sulfoquinovosyldiacylglycerol (1-hexadecenoyl,2-hexadecenoyl, 16:1/16:1)  (H)
   Genes: evm.model.NODE_9973_length_179428_cov_24.782236.3

209. 1,2-diacyl-sn-glycerol acylhydrolase (16:1/16:1)
   H2O + 1,2-Diacyl-sn-glycerol (1-hexadecenoyl,2-hexadecenoyl, 16:1/16:1) -> H+ + Hexadecenoate (16:1(9Z)) + 1-monoacylglycerol (16:1)  (H)
   Genes: NSV4U000279.m.14406 or NSV4U003005.m.19304 or evm.model.NODE_12853_length_11966_cov_29.621010.1 or NSV4U001567.m.16924 or evm.model.NODE_5146_length_18606_cov_26.851875.1 or NSV4U006719.m.24677 or NSV4U012094.m.30920

210. 1-acylglycerol acylhydrolase (16:1)
   H2O + 1-monoacylglycerol (16:1) -> Glycerol + H+ + Hexadecenoate (16:1(9Z))  (H)
   Genes: evm.model.NODE_1979_length_22672_cov_24.322071.1

211. diacylglycerol kinase (16:1/16:1)
   ATP + 1,2-Diacyl-sn-glycerol (1-hexadecenoyl,2-hexadecenoyl, 16:1/16:1) -> ADP + H+ + 1-hexadecenoyl,2-hexadecenoyl-sn-glycerol 3-phosphate  (H)
   Genes: NSV4U003009.m.19314 or evm.model.NODE_792_length_39871_cov_27.839382.4

212. CDP-diacylglycerol synthetase (16:1/16:1)
   CTP + 2 H+ + 1-hexadecenoyl,2-hexadecenoyl-sn-glycerol 3-phosphate -> Diphosphate + cdp12dgr161161  (H)
   Genes: evm.model.NODE_1168_length_33056_cov_37.193279.2 or evm.model.NODE_2369_length_25061_cov_37.826145.3

213. phospholipid: diacylglycerol acyltransferase (161)
   1,2-Diacyl-sn-glycerol (1-tetradecanoyl,2-hexadecenoyl, 14:0/16:1) + 1-hexadecenoyl,2-hexadecenoyl-sn-glycerol 3-phosphate -> hexadecenoyl-glycerol-3-phosphate + phosphatidylethanolamine (14:0/16:1/16:1)  (H)
   Genes: evm.model.NODE_9573_length_63558_cov_31.496885.8

214. 1-hexadecanoyl-sn-glycerol 3-phosphate O-acyltransferase (C16:0) (CoA substrate)
   hexadecanoyl-CoA + hexadecenoyl-glycerol-3-phosphate -> CoA + 1-hexadecenoyl,2-hexadecanoyl-sn-glycerol 3-phosphate  (H)
   Genes: NSV4U002824.m.18976

215. phosphatidate phosphatase (16:1/16:0)
   H2O + 1-hexadecenoyl,2-hexadecanoyl-sn-glycerol 3-phosphate -> Phosphate + 1,2-Diacyl-sn-glycerol (1-hexadecenoyl,2-hexadecanoyl, 16:1/16:0)  (H)
   Genes: evm.model.NODE_638_length_19197_cov_28.823669.3

216. monogalactosyldiacylglycerol synthase (16:1/16:0)
   UDP-galactose + 1,2-Diacyl-sn-glycerol (1-hexadecenoyl,2-hexadecanoyl, 16:1/16:0) -> H+ + UDP + Monogalactosyldiacylglycerol (1-hexadecenoyl,2-hexadecanoyl, 16:1/16:0)  (H)
   Genes: evm.model.NODE_20397_length_61192_cov_42.414124.6

217. digalactosyldiacylglycerol synthase (16:1/16:0)
   UDP-galactose + Monogalactosyldiacylglycerol (1-hexadecenoyl,2-hexadecanoyl, 16:1/16:0) -> H+ + UDP + Digalactosyldiacylglycerol (1-hexadecenoyl,2-hexadecanoyl, 16:1/16:0)  (H)
   Genes: evm.model.NODE_9973_length_179428_cov_24.782236.48

218. digalactosyl-diacylglycerol galactohydrolase (16:1/16:0)
   H2O + Digalactosyldiacylglycerol (1-hexadecenoyl,2-hexadecanoyl, 16:1/16:0) -> D-Galactose + Monogalactosyldiacylglycerol (1-hexadecenoyl,2-hexadecanoyl, 16:1/16:0)  (H)
   Genes: NSV4U007636.m.25861 or evm.model.NODE_1024_length_2493_cov_30.169676.2

219. 1,2-diacyl-sn-glycerol acylhydrolase (16:1/16:0)
   H2O + 1,2-Diacyl-sn-glycerol (1-hexadecenoyl,2-hexadecanoyl, 16:1/16:0) -> H+ + Hexadecanoate (n-C16:0) + 1-monoacylglycerol (16:1)  (H)
   Genes: NSV4U000279.m.14406 or NSV4U003005.m.19304 or evm.model.NODE_12853_length_11966_cov_29.621010.1 or NSV4U001567.m.16924 or evm.model.NODE_5146_length_18606_cov_26.851875.1 or NSV4U006719.m.24677 or NSV4U012094.m.30920

220. diacylglycerol kinase (16:1/16:0)
   ATP + 1,2-Diacyl-sn-glycerol (1-hexadecenoyl,2-hexadecanoyl, 16:1/16:0) -> ADP + H+ + 1-hexadecenoyl,2-hexadecanoyl-sn-glycerol 3-phosphate  (H)
   Genes: NSV4U003009.m.19314 or evm.model.NODE_792_length_39871_cov_27.839382.4

221. phospholipid: diacylglycerol acyltransferase (160)
   1,2-Diacyl-sn-glycerol (1-tetradecanoyl,2-hexadecanoyl, 14:0/16:0) + 1-hexadecenoyl,2-hexadecanoyl-sn-glycerol 3-phosphate -> hexadecenoyl-glycerol-3-phosphate + phosphatidylethanolamine (14:0/16:0/16:0)  (H)
   Genes: evm.model.NODE_9573_length_63558_cov_31.496885.8

222. 1-hecadecenoyl-sn-glycerol 3-phosphate O-acyltransferase (C20:5) (ACP substrate)
   icosapentanoyl-CoA + hexadecenoyl-glycerol-3-phosphate -> CoA + 1-hexadecenoyl,2-eicosapentanoyl-sn-glycerol 3-phosphate  (H)
   Genes: NSV4U002824.m.18976

223. phosphatidate phosphatase (16:1/20:5)
   H2O + 1-hexadecenoyl,2-eicosapentanoyl-sn-glycerol 3-phosphate -> Phosphate + 1,2-Diacyl-sn-glycerol (1-hexadecenoyl,2-eicosapentanoyl, 16:1/20:5)  (H)
   Genes: evm.model.NODE_638_length_19197_cov_28.823669.3

224. betaine lipid synthase (3-amino-3-carboxypropyltransferase) (16:1/20:5)
   S-Adenosyl-L-methionine + 1,2-Diacyl-sn-glycerol (1-hexadecenoyl,2-eicosapentanoyl, 16:1/20:5) -> 5-Methylthioadenosine + H+ + dghs161205  (H)
   Genes: evm.model.NODE_877_length_88818_cov_33.404861.16 or evm.model.NODE_7140_length_356400_cov_29.455339.25

225. betaine lipid synthase (trimethylase) (16:1/20:5)
   3 S-Adenosyl-L-methionine + dghs161205 -> 3 S-Adenosyl-L-homocysteine + 3 H+ + dgts161205  (H)
   Genes: evm.model.NODE_877_length_88818_cov_33.404861.16 or evm.model.NODE_7140_length_356400_cov_29.455339.25

226. 1,2-diacyl-sn-glycerol acylhydrolase (16:1/20:5)
   H2O + 1,2-Diacyl-sn-glycerol (1-hexadecenoyl,2-eicosapentanoyl, 16:1/20:5) -> H+ + icosapentaenoate + 1-monoacylglycerol (16:1)  (H)
   Genes: NSV4U000279.m.14406 or NSV4U003005.m.19304 or evm.model.NODE_12853_length_11966_cov_29.621010.1 or NSV4U001567.m.16924 or evm.model.NODE_5146_length_18606_cov_26.851875.1 or NSV4U006719.m.24677 or NSV4U012094.m.30920

227. diacylglycerol kinase (16:1/20:5)
   ATP + 1,2-Diacyl-sn-glycerol (1-hexadecenoyl,2-eicosapentanoyl, 16:1/20:5) -> ADP + H+ + 1-hexadecenoyl,2-eicosapentanoyl-sn-glycerol 3-phosphate  (H)
   Genes: NSV4U003009.m.19314 or evm.model.NODE_792_length_39871_cov_27.839382.4

228. phospholipid: diacylglycerol acyltransferase (205)
   1,2-Diacyl-sn-glycerol (1-tetradecanoyl,2-hexadecanoyl, 14:0/16:0) + 1-hexadecenoyl,2-eicosapentanoyl-sn-glycerol 3-phosphate -> hexadecenoyl-glycerol-3-phosphate + phosphatidylethanolamine (14:0/16:0/20:5)  (H)
   Genes: evm.model.NODE_9573_length_63558_cov_31.496885.8

229. AGPAT161162
   hexadecenoyl-glycerol-3-phosphate + Hexadecadienoyl-CoA -> CoA + 1-hexadecenoyl,2-hexadecadienoyl-sn-glycerol 3-phosphate  (H)
   Genes: NSV4U002824.m.18976

230. phosphatidate phosphatase (16:1/16:2)
   H2O + 1-hexadecenoyl,2-hexadecadienoyl-sn-glycerol 3-phosphate -> Phosphate + 1,2-Diacyl-sn-glycerol (1-tetradecanoyl,2-hexadecanoyl, 16:1/16:2)  (H)
   Genes: evm.model.NODE_638_length_19197_cov_28.823669.3

231. 1,2-diacyl-sn-glycerol acylhydrolase (16:1/16:2)
   H2O + 1,2-Diacyl-sn-glycerol (1-tetradecanoyl,2-hexadecanoyl, 16:1/16:2) -> H+ + hexadecadienoate + 1-monoacylglycerol (16:1)  (H)
   Genes: NSV4U000279.m.14406 or NSV4U003005.m.19304 or evm.model.NODE_12853_length_11966_cov_29.621010.1 or NSV4U001567.m.16924 or evm.model.NODE_5146_length_18606_cov_26.851875.1 or NSV4U006719.m.24677 or NSV4U012094.m.30920

232. diacylglycerol kinase (16:1/16:2)
   ATP + 1,2-Diacyl-sn-glycerol (1-tetradecanoyl,2-hexadecanoyl, 16:1/16:2) -> ADP + H+ + 1-hexadecenoyl,2-hexadecadienoyl-sn-glycerol 3-phosphate  (H)
   Genes: NSV4U003009.m.19314 or evm.model.NODE_792_length_39871_cov_27.839382.4

233. 1-hexadecenoyl-sn-glycerol 3-phosphate O-acyltransferase (C16:1/18:1)
   hexadecenoyl-glycerol-3-phosphate + (11Z)-octadecenoyl-coa -> CoA + 1-hexadecenoyl,2-(11Z)-octadecenoyl-sn-glycerol 3-phosphate  (H)
   Genes: NSV4U002824.m.18976

234. phosphatidate phosphatase (16:1/18:1)
   H2O + 1-hexadecenoyl,2-(11Z)-octadecenoyl-sn-glycerol 3-phosphate -> Phosphate + 1,2-Diacyl-sn-glycerol (1-hexadecenoyl,2-(11Z)-octadecenoyl, 16:1/18:1(11Z))  (H)
   Genes: evm.model.NODE_638_length_19197_cov_28.823669.3

235. 1,2-diacyl-sn-glycerol acylhydrolase (16:1/18:1)
   H2O + 1,2-Diacyl-sn-glycerol (1-hexadecenoyl,2-(11Z)-octadecenoyl, 16:1/18:1(11Z)) -> H+ + octadecenoate (18:1(11Z)) + 1-monoacylglycerol (16:1)  (H)
   Genes: NSV4U000279.m.14406 or NSV4U003005.m.19304 or evm.model.NODE_12853_length_11966_cov_29.621010.1 or NSV4U001567.m.16924 or evm.model.NODE_5146_length_18606_cov_26.851875.1 or NSV4U006719.m.24677 or NSV4U012094.m.30920

236. diacylglycerol kinase (16:1/18:1)
   ATP + 1,2-Diacyl-sn-glycerol (1-hexadecenoyl,2-(11Z)-octadecenoyl, 16:1/18:1(11Z)) -> ADP + H+ + 1-hexadecenoyl,2-(11Z)-octadecenoyl-sn-glycerol 3-phosphate  (H)
   Genes: NSV4U003009.m.19314 or evm.model.NODE_792_length_39871_cov_27.839382.4

237. phospholipid: diacylglycerol acyltransferase (18111Z)
   1,2-Diacyl-sn-glycerol (1-hexadecanoyl,2-hexadecenoyl, 16:0/16:1) + 1-hexadecenoyl,2-(11Z)-octadecenoyl-sn-glycerol 3-phosphate -> hexadecenoyl-glycerol-3-phosphate + phosphatidylethanolamine (16:0/16:1/18:1(11))  (H)
   Genes: evm.model.NODE_9573_length_63558_cov_31.496885.8

238. 1-hexadecenoyl-sn-glycerol 3-phosphate O-acyltransferase (C16:1/18:1)
   hexadecenoyl-glycerol-3-phosphate + (9Z)-octadecenoyl-coa -> CoA + 1-hexadecenoyl,2-(9Z)-octadecenoyl-sn-glycerol 3-phosphate  (H)
   Genes: NSV4U002824.m.18976

239. phosphatidate phosphatase (16:1/18:1)
   H2O + 1-hexadecenoyl,2-(9Z)-octadecenoyl-sn-glycerol 3-phosphate -> Phosphate + 1,2-Diacyl-sn-glycerol (1-tetradecanoyl,2-hexadecanoyl, 16:1/18:1(9Z))  (H)
   Genes: evm.model.NODE_638_length_19197_cov_28.823669.3

240. 1,2-diacyl-sn-glycerol acylhydrolase (16:1/18:1)
   H2O + 1,2-Diacyl-sn-glycerol (1-tetradecanoyl,2-hexadecanoyl, 16:1/18:1(9Z)) -> H+ + octadecenoate (18:1(9Z)) + 1-monoacylglycerol (16:1)  (H)
   Genes: NSV4U000279.m.14406 or NSV4U003005.m.19304 or evm.model.NODE_12853_length_11966_cov_29.621010.1 or NSV4U001567.m.16924 or evm.model.NODE_5146_length_18606_cov_26.851875.1 or NSV4U006719.m.24677 or NSV4U012094.m.30920

241. diacylglycerol kinase (16:1/18:1)
   ATP + 1,2-Diacyl-sn-glycerol (1-tetradecanoyl,2-hexadecanoyl, 16:1/18:1(9Z)) -> ADP + H+ + 1-hexadecenoyl,2-(9Z)-octadecenoyl-sn-glycerol 3-phosphate  (H)
   Genes: NSV4U003009.m.19314 or evm.model.NODE_792_length_39871_cov_27.839382.4

242. phospholipid: diacylglycerol acyltransferase (1819Z)
   1,2-Diacyl-sn-glycerol (1-hexadecanoyl,2-hexadecenoyl, 16:0/16:1) + 1-hexadecenoyl,2-(9Z)-octadecenoyl-sn-glycerol 3-phosphate -> hexadecenoyl-glycerol-3-phosphate + phosphatidylethanolamine (16:0/16:1/18:1(9))  (H)
   Genes: evm.model.NODE_9573_length_63558_cov_31.496885.8

243. triacylglycerol acylhydrolase (16:0/16:1/18:1)
   H2O + phosphatidylethanolamine (16:0/16:1/18:1(9)) -> H+ + octadecenoate (18:1(9Z)) + 1,2-Diacyl-sn-glycerol (1-hexadecanoyl,2-hexadecenoyl, 16:0/16:1)  (H)
   Genes: NSV4U000279.m.14406 or NSV4U003005.m.19304 or evm.model.NODE_12853_length_11966_cov_29.621010.1 or NSV4U001567.m.16924 or evm.model.NODE_5146_length_18606_cov_26.851875.1 or NSV4U006719.m.24677 or NSV4U012094.m.30920

244. phospholipid: diacylglycerol acyltransferase (160)
   1,2-Diacyl-sn-glycerol (1-hexadecanoyl,2-hexadecenoyl, 16:0/16:1) + 1-hexadecanoyl,2-hexadecanoyl-sn-glycerol 3-phosphate -> 1-hexadecanoyl-sn-glycerol 3-phosphate + phosphatidylethanolamine (16:0/16:1/16:0)  (H)
   Genes: evm.model.NODE_9573_length_63558_cov_31.496885.8

245. triacylglycerol acylhydrolase (16:0/16:1/16:0)
   H2O + phosphatidylethanolamine (16:0/16:1/16:0) -> H+ + Hexadecanoate (n-C16:0) + 1,2-Diacyl-sn-glycerol (1-hexadecanoyl,2-hexadecenoyl, 16:0/16:1)  (H)
   Genes: NSV4U000279.m.14406 or NSV4U003005.m.19304 or evm.model.NODE_12853_length_11966_cov_29.621010.1 or NSV4U001567.m.16924 or evm.model.NODE_5146_length_18606_cov_26.851875.1 or NSV4U006719.m.24677 or NSV4U012094.m.30920

246. phospholipid: diacylglycerol acyltransferase (160)
   1-hexadecenoyl,2-hexadecanoyl-sn-glycerol 3-phosphate + 1,2-Diacyl-sn-glycerol (1-hexadecanoyl,2-hexadecenoyl, 16:0/16:1) -> hexadecenoyl-glycerol-3-phosphate + phosphatidylethanolamine (16:0/16:1/16:0)  (H)
   Genes: evm.model.NODE_9573_length_63558_cov_31.496885.8

247. phospholipid: diacylglycerol acyltransferase (160)
   1,2-Diacyl-sn-glycerol (1-hexadecanoyl,2-hexadecenoyl, 16:0/16:1) + pa18111Z160 -> octadecenoyl-glycerol-3-phosphate + phosphatidylethanolamine (16:0/16:1/16:0)  (H)
   Genes: evm.model.NODE_9573_length_63558_cov_31.496885.8

248. 1-octadecenoyl-sn-glycerol 3-phosphate O-acyltransferase (C18:1/18:1)
   octadecenoyl-glycerol-3-phosphate + (11Z)-octadecenoyl-coa -> CoA + 1-(11Z)-octadecenoyl,2-(11Z)-octadecenoyl-sn-glycerol 3-phosphate  (H)
   Genes: NSV4U002824.m.18976

249. phosphatidate phosphatase (18:1/18:1)
   H2O + 1-(11Z)-octadecenoyl,2-(11Z)-octadecenoyl-sn-glycerol 3-phosphate -> Phosphate + 1,2-Diacyl-sn-glycerol (1-(11Z)-octadecenoyl,2-(11Z)-octadecenoyl, 18:1/18:1)  (H)
   Genes: evm.model.NODE_638_length_19197_cov_28.823669.3

250. 1,2-diacyl-sn-glycerol acylhydrolase (18:111Z/18:1)
   H2O + 1,2-Diacyl-sn-glycerol (1-(11Z)-octadecenoyl,2-(11Z)-octadecenoyl, 18:1/18:1) -> H+ + octadecenoate (18:1(11Z)) + 1-monoacylglycerol (18:1)  (H)
   Genes: NSV4U000279.m.14406 or NSV4U003005.m.19304 or evm.model.NODE_12853_length_11966_cov_29.621010.1 or NSV4U001567.m.16924 or evm.model.NODE_5146_length_18606_cov_26.851875.1 or NSV4U006719.m.24677 or NSV4U012094.m.30920

251. diacylglycerol kinase (18:111Z/18:1)
   ATP + 1,2-Diacyl-sn-glycerol (1-(11Z)-octadecenoyl,2-(11Z)-octadecenoyl, 18:1/18:1) -> ADP + H+ + 1-(11Z)-octadecenoyl,2-(11Z)-octadecenoyl-sn-glycerol 3-phosphate  (H)
   Genes: NSV4U003009.m.19314 or evm.model.NODE_792_length_39871_cov_27.839382.4

252. phospholipid: diacylglycerol acyltransferase (18111Z)
   1,2-Diacyl-sn-glycerol (1-hexadecanoyl,2-hexadecenoyl, 16:0/16:1) + 1-(11Z)-octadecenoyl,2-(11Z)-octadecenoyl-sn-glycerol 3-phosphate -> octadecenoyl-glycerol-3-phosphate + phosphatidylethanolamine (16:0/16:1/18:1(11))  (H)
   Genes: evm.model.NODE_9573_length_63558_cov_31.496885.8

253. triacylglycerol acylhydrolase (16:0/16:1/18:1)
   H2O + phosphatidylethanolamine (16:0/16:1/18:1(11)) -> H+ + octadecenoate (18:1(11Z)) + 1,2-Diacyl-sn-glycerol (1-hexadecanoyl,2-hexadecenoyl, 16:0/16:1)  (H)
   Genes: NSV4U000279.m.14406 or NSV4U003005.m.19304 or evm.model.NODE_12853_length_11966_cov_29.621010.1 or NSV4U001567.m.16924 or evm.model.NODE_5146_length_18606_cov_26.851875.1 or NSV4U006719.m.24677 or NSV4U012094.m.30920

254. phospholipid: diacylglycerol acyltransferase (160)
   1,2-Diacyl-sn-glycerol (1-hexadecanoyl,2-hexadecenoyl, 16:0/16:1) + pa1819Z160 -> octadecenoyl-glycerol-3-phosphate + phosphatidylethanolamine (16:0/16:1/16:0)  (H)
   Genes: evm.model.NODE_9573_length_63558_cov_31.496885.8

255. 1-octadecenoyl-sn-glycerol 3-phosphate O-acyltransferase (C18:1/Z8:1)
   octadecenoyl-glycerol-3-phosphate + (11Z)-octadecenoyl-coa -> CoA + pa1819Z18111Z  (H)
   Genes: NSV4U002824.m.18976

256. phospholipid: diacylglycerol acyltransferase (18111Z)
   1,2-Diacyl-sn-glycerol (1-hexadecanoyl,2-hexadecenoyl, 16:0/16:1) + pa1819Z18111Z -> octadecenoyl-glycerol-3-phosphate + phosphatidylethanolamine (16:0/16:1/18:1(11))  (H)
   Genes: evm.model.NODE_9573_length_63558_cov_31.496885.8

257. 1-octadecenoyl-sn-glycerol 3-phosphate O-acyltransferase (C18:1/18:1)
   octadecenoyl-glycerol-3-phosphate + (9Z)-octadecenoyl-coa -> CoA + pa1819Z1819Z  (H)
   Genes: NSV4U002824.m.18976

258. phospholipid: diacylglycerol acyltransferase (1819Z)
   1,2-Diacyl-sn-glycerol (1-hexadecanoyl,2-hexadecenoyl, 16:0/16:1) + pa1819Z1819Z -> octadecenoyl-glycerol-3-phosphate + phosphatidylethanolamine (16:0/16:1/18:1(9))  (H)
   Genes: evm.model.NODE_9573_length_63558_cov_31.496885.8

259. phospholipid: diacylglycerol acyltransferase (1819Z)
   1,2-Diacyl-sn-glycerol (1-hexadecanoyl,2-hexadecanoyl, 16:0/16:0) + pa1819Z1819Z -> octadecenoyl-glycerol-3-phosphate + phosphatidylethanolamine (16:0/16:0/18:1(9))  (H)
   Genes: evm.model.NODE_9573_length_63558_cov_31.496885.8

260. triacylglycerol acylhydrolase (16:0/16:0/18:1)
   H2O + phosphatidylethanolamine (16:0/16:0/18:1(9)) -> H+ + octadecenoate (18:1(9Z)) + 1,2-Diacyl-sn-glycerol (1-hexadecanoyl,2-hexadecanoyl, 16:0/16:0)  (H)
   Genes: NSV4U000279.m.14406 or NSV4U003005.m.19304 or evm.model.NODE_12853_length_11966_cov_29.621010.1 or NSV4U001567.m.16924 or evm.model.NODE_5146_length_18606_cov_26.851875.1 or NSV4U006719.m.24677 or NSV4U012094.m.30920

261. phospholipid: diacylglycerol acyltransferase (182)
   1,2-Diacyl-sn-glycerol (1-hexadecanoyl,2-hexadecanoyl, 16:0/16:0) + 1-linoleic acid,2-linolenic acid-sn-glycerol 3-phosphate -> alpha-linolenoyl-glycerol-3-phosphate + phosphatidylethanolamine (16:0/16:0/18:2)  (H)
   Genes: evm.model.NODE_9573_length_63558_cov_31.496885.8

262. AGPAT183182
   linoleic coenzyme A + alpha-linolenoyl-glycerol-3-phosphate -> CoA + 1-linoleic acid,2-linolenic acid-sn-glycerol 3-phosphate  (H)
   Genes: NSV4U002824.m.18976

263. phosphatidate phosphatase (18:3/18:2)
   H2O + 1-linoleic acid,2-linolenic acid-sn-glycerol 3-phosphate -> Phosphate + 1,2-Diacyl-sn-glycerol (1-linoleic acid,2-linolenic acid, 18:3/18:2)  (H)
   Genes: evm.model.NODE_638_length_19197_cov_28.823669.3

264. 1,2-diacyl-sn-glycerol acylhydrolase (18:3/18:2)
   H2O + 1,2-Diacyl-sn-glycerol (1-linoleic acid,2-linolenic acid, 18:3/18:2) -> H+ + linoleic acid (all cis C18:2) n-6 + 1-monoacylglycerol (18:3)  (H)
   Genes: NSV4U000279.m.14406 or NSV4U003005.m.19304 or evm.model.NODE_12853_length_11966_cov_29.621010.1 or NSV4U001567.m.16924 or evm.model.NODE_5146_length_18606_cov_26.851875.1 or NSV4U006719.m.24677 or NSV4U012094.m.30920

265. 1-acylglycerol acylhydrolase (18:3)
   H2O + 1-monoacylglycerol (18:3) -> Glycerol + H+ + gamma-linolenic acid  (H)
   Genes: evm.model.NODE_1979_length_22672_cov_24.322071.1

266. diacylglycerol kinase (18:3/18:2)
   ATP + 1,2-Diacyl-sn-glycerol (1-linoleic acid,2-linolenic acid, 18:3/18:2) -> ADP + H+ + 1-linoleic acid,2-linolenic acid-sn-glycerol 3-phosphate  (H)
   Genes: NSV4U003009.m.19314 or evm.model.NODE_792_length_39871_cov_27.839382.4

267. phospholipid: diacylglycerol acyltransferase (182)
   1,2-Diacyl-sn-glycerol (1-tetradecanoyl,2-hexadecenoyl, 14:0/16:1) + 1-linoleic acid,2-linolenic acid-sn-glycerol 3-phosphate -> alpha-linolenoyl-glycerol-3-phosphate + phosphatidylethanolamine (14:0/16:1/18:2)  (H)
   Genes: evm.model.NODE_9573_length_63558_cov_31.496885.8

268. 1-linolenoyl-sn-glycerol 3-phosphate O-acyltransferase (C18:3/18:1)
   (11Z)-octadecenoyl-coa + alpha-linolenoyl-glycerol-3-phosphate -> CoA + 1-linoleic acid,2-(11Z)-octadecenoyl-sn-glycerol 3-phosphate  (H)
   Genes: NSV4U002824.m.18976

269. phosphatidate phosphatase (18:3/18:1)
   H2O + 1-linoleic acid,2-(11Z)-octadecenoyl-sn-glycerol 3-phosphate -> Phosphate + 1,2-Diacyl-sn-glycerol (1-linoleic acid,2-(11Z)-octadecenoyl, 18:3/18:1(11Z))  (H)
   Genes: evm.model.NODE_638_length_19197_cov_28.823669.3

270. 1,2-diacyl-sn-glycerol acylhydrolase (18:3/18:1)
   H2O + 1,2-Diacyl-sn-glycerol (1-linoleic acid,2-(11Z)-octadecenoyl, 18:3/18:1(11Z)) -> H+ + octadecenoate (18:1(11Z)) + 1-monoacylglycerol (18:3)  (H)
   Genes: NSV4U000279.m.14406 or NSV4U003005.m.19304 or evm.model.NODE_12853_length_11966_cov_29.621010.1 or NSV4U001567.m.16924 or evm.model.NODE_5146_length_18606_cov_26.851875.1 or NSV4U006719.m.24677 or NSV4U012094.m.30920

271. diacylglycerol kinase (18:3/18:1)
   ATP + 1,2-Diacyl-sn-glycerol (1-linoleic acid,2-(11Z)-octadecenoyl, 18:3/18:1(11Z)) -> ADP + H+ + 1-linoleic acid,2-(11Z)-octadecenoyl-sn-glycerol 3-phosphate  (H)
   Genes: NSV4U003009.m.19314 or evm.model.NODE_792_length_39871_cov_27.839382.4

272. phospholipid: diacylglycerol acyltransferase (18111Z)
   1,2-Diacyl-sn-glycerol (1-hexadecanoyl,2-hexadecenoyl, 16:0/16:1) + 1-linoleic acid,2-(11Z)-octadecenoyl-sn-glycerol 3-phosphate -> alpha-linolenoyl-glycerol-3-phosphate + phosphatidylethanolamine (16:0/16:1/18:1(11))  (H)
   Genes: evm.model.NODE_9573_length_63558_cov_31.496885.8